A KEGG organism pathway
Organism: Salmonella enterica subsp. enterica serovar Typhimurium UK-1 (Prokaryotes > Bacteria > Enterobacteria > Salmonella)
Projected from a reference pathway through KEGG orthologs, so not all of it need apply to this organism.

## Genes
* STMUK_2625: tail assembly protein K-like protein [K26975]
* STMUK_2624: tail assembly protein I-like protein [K26976]

Name of this pathway: Virion - Bacteriophage lambda - Salmonella enterica subsp. enterica serovar Typhimurium UK-1
KEGG pathway sej03258
Class: Genetic Information Processing > Information processing in viruses
